Thiamine metabolism in Homo sapiens
Subsystem of blankName (saracardoso/Metabolic_Models), a genome-scale metabolic model of Homo sapiens. It holds 6 reactions and 3 genes.

1. MAR08744
   H2O + thiamin-PP → H+ + Pi + thiamin-P  (mitochondria)
   Genes: NTPCR Closed in the default model.

2. MAR04204, EC 2.7.6.2
   ATP + thiamin → AMP + H+ + thiamin-PP  (cytosol)
   Genes: TPK1

3. MAR04206, EC 2.7.6.2
   ATP + thiamin-PP → ADP + thiamin-PPP  (cytosol)
   Genes: TPK1 Closed in the default model.

4. MAR04207, EC 3.6.1.28
   H2O + thiamin-PPP → H+ + Pi + thiamin-PP  (cytosol)
   Genes: THTPA Closed in the default model.

5. MAR04208, EC 3.6.1.15
   H2O + thiamin-PP → H+ + Pi + thiamin-P  (cytosol)
   Genes: NTPCR Closed in the default model.

6. MAR08748
   H2O + thiamin-P → Pi + thiamin  (cytosol) Closed in the default model.